Path2Models BMID000000142570: Alanine, aspartate and glutamate metabolism
Organism: Pseudomonas putida (strain DOT-T1E)
27 reactions and 34 genes.
The model assigns no subsystems; reactions are grouped by the KEGG pathway of their KEGG reaction, so a group may be only a fragment of its pathway. Arrows are two-way because the pipeline did not curate directions.

- H2O + L-glutamine zwitterion + 5-phosphoribosyl diphosphate ⇌ diphosphate(3-) + 5-phosphonato-D-ribosylaminium(1-) + L-glutamate in the intracellular. 5-phosphoribosylamine:diphosphate phospho-alpha-D-ribosyltransferase (glutamate-amidating) (EC 2.4.2.14), encoded by T1E_0496.
- H2O + 2 ATP + L-glutamine zwitterion + bicarbonate ⇌ 2 H(+) + carbamoyl phosphate(2-) + 2 ADP + L-glutamate + phosphate in the intracellular. hydrogen-carbonate:L-glutamine amido-ligase (ADP-forming, carbamate-phosphorylating) (EC 6.3.5.5), encoded by T1E_0650 or T1E_0651.
- H(+) + N-carbamoyl-L-aspartate(2-) + phosphate ⇌ carbamoyl phosphate(2-) + L-aspartate(1-) in the intracellular. carbamoyl-phosphate:L-aspartate carbamoyltransferase (EC 2.1.3.2), encoded by T1E_1107.
- H(+) + IMP(2-) + L-aspartate(1-) + GTP ⇌ 2 H(+) + GDP(2-) + N(6)-(1,2-dicarboxylatoethyl)-AMP(4-) + phosphate in the intracellular. IMP:L-aspartate ligase (GDP-forming) (EC 6.3.4.4), encoded by T1E_2602.
- AMP + fumarate(2-) ⇌ N(6)-(1,2-dicarboxylatoethyl)-AMP(4-) in the intracellular. N6-(1,2-dicarboxyethyl)AMP AMP-lyase (fumarate-forming) (EC 4.3.2.2), encoded by T1E_0542.
- H2O + ATP + L-glutamine zwitterion + L-aspartate(1-) ⇌ H(+) + diphosphate(3-) + AMP + L-asparagine zwitterion + L-glutamate in the intracellular. L-aspartate:L-glutamine amido-ligase (AMP-forming) (EC 6.3.5.4), encoded by T1E_1688 or T1E_2994 or T1E_3434 or T1E_3495 or T1E_0206 or T1E_0207 or T1E_3293.
- NH4(+) + L-aspartate(1-) ⇌ L-asparagine zwitterion + H2O in the intracellular. L-Asparagine amidohydrolase (EC 3.5.1.1, 3.5.1.38, 3.5.5.4), encoded by T1E_2994 or T1E_3495 or T1E_3434 or T1E_1688.
- H(+) + diphosphate(3-) + AMP + L-asparagine zwitterion ⇌ NH4(+) + ATP + L-aspartate(1-) in the intracellular. L-aspartate:ammonia ligase (AMP-forming) (EC 6.3.1.1, 6.3.5.4), encoded by T1E_1688 or T1E_2994 or T1E_3434 or T1E_3495.
- H2O + dioxygen + L-aspartate(1-) ⇌ NH4(+) + hydrogen peroxide + oxaloacetate in the intracellular. L-Aspartic acid:oxygen oxidoreductase (deaminating) (EC 1.4.3.15, 1.4.3.16, 1.4.3.2), encoded by T1E_0283.
- NH4(+) + fumarate(2-) ⇌ L-aspartate(1-) in the intracellular. L-Aspartate ammonia-lyase (EC 3.5.1.38, 4.3.1.1), encoded by T1E_3974 or T1E_3434.
- oxaloacetate + L-glutamate ⇌ 2-oxoglutarate + L-aspartate(1-) in the intracellular. L-Aspartate:2-oxoglutarate aminotransferase (EC 2.6.1.1), encoded by T1E_4863 or T1E_1485.
- pyruvate + L-glutamate ⇌ 2-oxoglutarate + L-alanine zwitterion in the intracellular. L-Alanine:2-oxoglutarate aminotransferase (EC 2.6.1.2), encoded by T1E_1485 or T1E_4863.
- H(+) + 2-oxoglutarate + L-glutamine zwitterion + NADPH ⇌ NADP(+) + 2 L-glutamate in the intracellular. L-Glutamate:NADP+ oxidoreductase (transaminating) (EC 1.4.1.13), encoded by T1E_0206 or T1E_0207 or T1E_3293 or T1E_0070 or T1E_0762 or T1E_4863 or T1E_1688.
- H(+) + NADH(2-) + 2-oxoglutarate + L-glutamine zwitterion ⇌ NAD(+) + 2 L-glutamate in the intracellular. L-glutamate:NAD+ oxidoreductase (transaminating) (EC 1.4.1.14), encoded by T1E_0206 or T1E_0207 or T1E_3293 or T1E_0070 or T1E_0762 or T1E_4863 or T1E_1688.
- H2O + NAD(+) + L-glutamate ⇌ H(+) + NADH(2-) + NH4(+) + 2-oxoglutarate in the intracellular. L-glutamate:NAD+ oxidoreductase (deaminating) (EC 1.4.1.2, 1.4.1.3, 1.4.1.4), encoded by T1E_0070 or T1E_0762 or T1E_0206 or T1E_0207 or T1E_3293 or T1E_4863.
- H2O + NADP(+) + L-glutamate ⇌ H(+) + NH4(+) + 2-oxoglutarate + NADPH in the intracellular. L-Glutamate:NADP+ oxidoreductase (deaminating) (EC 1.4.1.13, 1.4.1.2, 1.4.1.3, 1.4.1.4), encoded by T1E_0762 or T1E_0070 or T1E_0206 or T1E_0207 or T1E_3293 or T1E_4863.
- H(+) + L-glutamine zwitterion + ADP + phosphate ⇌ NH4(+) + ATP + L-glutamate in the intracellular. L-Glutamate:ammonia ligase (ADP-forming) (EC 6.3.1.2), encoded by T1E_0178 or T1E_0852 or T1E_1075 or T1E_1260 or T1E_2050 or T1E_4014 or T1E_4443 or T1E_4444 or T1E_5097 or T1E_3392 or T1E_3434.
- H2O + L-glutamine zwitterion ⇌ NH4(+) + L-glutamate in the intracellular. L-Glutamine amidohydrolase (EC 1.4.1.13, 1.4.7.1, 3.5.1.2, 3.5.1.38, 4.3.3.6, 6.3.5.4, 6.3.5.5), encoded by T1E_3392 or T1E_3434 or T1E_0178 or T1E_0852 or T1E_1075 or T1E_1260 or T1E_2050 or T1E_4014 or T1E_4443 or T1E_4444 or T1E_5097.
- 2 H2O + (S)-1-pyrroline-5-carboxylate + NAD(+) ⇌ H(+) + NADH(2-) + L-glutamate in the intracellular. (S)-1-pyrroline-5-carboxylate:NAD+ oxidoreductase (EC 1.5.1.-, 1.5.1.12), encoded by T1E_1164.
- 2 H2O + (S)-1-pyrroline-5-carboxylate + NADP(+) ⇌ H(+) + NADPH + L-glutamate in the intracellular. (S)-1-pyrroline-5-carboxylate:NADP+ oxidoreductase (EC 1.5.1.12), encoded by T1E_1164.
- L-glutamine zwitterion + beta-D-fructofuranose 6-phosphate(2-) ⇌ 2-ammonio-2-deoxy-D-glucopyranose 6-phosphate(1-) + L-glutamate in the intracellular. L-glutamine:D-fructose-6-phosphate isomerase (deaminating) (EC 2.6.1.16), encoded by T1E_3933.
- H2O + L-alanine zwitterion + NAD(+) ⇌ H(+) + NADH(2-) + NH4(+) + pyruvate in the intracellular. L-Alanine:NAD+ oxidoreductase (deaminating) (EC 1.4.1.1), encoded by T1E_1485.
- 3 H(+) + carbamoyl phosphate(2-) + 2 ADP + phosphate ⇌ CO(2) + NH4(+) + H2O + 2 ATP in the intracellular. Carbon-dioxide:ammonia ligase (ADP-forming,carbamate-phosphorylating) (EC 6.3.4.16), encoded by T1E_1976.
- pyruvate + glycine ⇌ L-alanine zwitterion + glyoxylate in the intracellular. L-Alanine:glyoxylate aminotransferase (EC 2.6.1.44), encoded by T1E_1485.
- pyruvate + L-aspartate(1-) ⇌ L-alanine zwitterion + oxaloacetate in the intracellular. L-alanine:oxaloacetate aminotransferase (EC 2.6.1.12), encoded by T1E_1485.
- H(+) + diphosphate(3-) + AMP + (N(omega)-L-arginino)succinate(1-) ⇌ L-citrulline zwitterion + ATP + L-aspartate(1-) in the intracellular. L-Citrulline:L-aspartate ligase (AMP-forming) (EC 6.3.4.5), encoded by T1E_1829.
- L-argininium(1+) + fumarate(2-) ⇌ (N(omega)-L-arginino)succinate(1-) in the intracellular. 2-(Nomega-L-arginino)succinate arginine-lyase (fumarate-forming) (EC 4.3.2.1), encoded by T1E_3779.

Genes: T1E_0496, T1E_0542, T1E_2602, T1E_0650, T1E_0651, T1E_1107, T1E_1688, T1E_2994, T1E_3434, T1E_3495, T1E_0206, T1E_0207, T1E_3293, T1E_0283, T1E_4863, T1E_1485, T1E_1829, T1E_3974, T1E_3779, T1E_0070, T1E_0762, T1E_0178, T1E_0852, T1E_1075, T1E_1260, T1E_2050, T1E_4014, T1E_4443, T1E_4444, T1E_5097, T1E_3392, T1E_1164, T1E_3933, T1E_1976